One subsystem of Arnold2014_fum2_Cntl_Loopless_tpt2 (HAHerrmann/FluxSamplingCol0Fum2), a genome-scale metabolic model of Arabidopsis thaliana: 6 reactions and 9 genes.

1. Thr dehydratase, EC 4.3.1.19
   Threonine → 2-Oxobutanoate + Ammonia  (chloroplast)
   Genes: 4*(OMR1) Closed in the default model.

2. AL synthase, EC 2.2.1.6
   2-(alpha-Hydroxyethyl)thiamine diphosphate + 2-Oxobutanoate → 2-Aceto-2-hydroxybutanoate + ThPP, Thiamine pyrophosphate  (chloroplast)
   Genes: 2*(CSR1) Closed in the default model.

3. Ketol-acid reductoisomerase, EC 1.1.1.86
   2-Aceto-2-hydroxybutanoate → (R)-3-Hydroxy-3-methyl-2-oxopentanoate  (chloroplast)
   Genes: AT3G58610 Closed in the default model.

4. Ketol-acid reductoisomerase, EC 1.1.1.86
   NADPH + (R)-3-Hydroxy-3-methyl-2-oxopentanoate + H+, proton → NADP+ + 2,3-Dihydroxy-3-methylpentanoate  (chloroplast)
   Genes: AT3G58610 Closed in the default model.

5. DH-acid dehydratase, EC 4.2.1.9
   2,3-Dihydroxy-3-methylpentanoate → H2O, water + 3-Methyl-2-oxopentanoate  (chloroplast)
   Genes: AT3G23940 Closed in the default model.

6. B.-chain-aa transaminase, EC 2.6.1.42
   Glutamate + 3-Methyl-2-oxopentanoate → alpha-Ketoglutarate, 2-Oxoglutarate + Isoleucine  (chloroplast)
   Genes: BCAT3 or BCAT-2 or ATBCAT-5 Closed in the default model.

Genes: 4*, OMR1, 2*, CSR1, AT3G58610, AT3G23940, BCAT3, BCAT-2, ATBCAT-5

Subsystem: isoleucine synthesis